Nucleotide excision repair - Pseudonocardia sp. EC080625-04
KEGG pathway psee03420
Organism: Pseudonocardia sp. EC080625-04 (Prokaryotes > Bacteria > Actinomycetota > Pseudonocardia)
The steps and any description are KEGG's general ones. This genome's genes are matched to them by orthology.
Class: Genetic Information Processing > Replication and repair

Nucleotide excision repair (NER) is a mechanism to recognize and repair bulky DNA damage caused by compounds, environmental carcinogens, and exposure to UV-light. In humans hereditary defects in the NER pathway are linked to at least three diseases: xeroderma pigmentosum (XP), Cockayne syndrome (CS), and trichothiodystrophy (TTD). The repair of damaged DNA involves at least 30 polypeptides within two different sub-pathways of NER known as transcription-coupled repair (TCR-NER) and global genome repair (GGR-NER). TCR refers to the expedited repair of lesions located in the actively transcribed strand of genes by RNA polymerase II (RNAP II). In GGR-NER the first step of damage recognition involves XPC-hHR23B complex together with XPE complex (in prokaryotes, uvrAB complex). The following steps of GGR-NER and TCR-NER are similar.

Genes:
- FRP1_22630: transcription-repair coupling factor [K03723; EC 5.6.2.4]
- FRP1_13880: excinuclease ABC subunit A [K03701]
- FRP1_14020: excinuclease ABC subunit B [K03702]
- FRP1_09360: excinuclease ABC subunit C [K03703]
- FRP1_02210: ATP-dependent DNA helicase PcrA [K03657; EC 5.6.2.4]
- FRP1_21485: ATP-dependent DNA helicase [K03657; EC 5.6.2.4]
- FRP1_21575: ATP-dependent DNA helicase [K03657; EC 5.6.2.4]
- FRP1_08985: DNA polymerase I [K02335; EC 2.7.7.7]
- FRP1_28680: helicase [K10843; EC 5.6.2.4]
